output_orthofinder_from_ec042 (PaulineGHG/aucomana): biotin biosynthesis from 8-amino-7-oxononanoate III
Organism: an organism or community that the file does not name
3 reactions and 3 genes.

- (7R,8S)-8-amino-7-(carboxyamino)nonanoate + ATP -> dethiobiotin + phosphate + ADP + H+ in the cytosol. putative dethiobiotin synthetase, encoded by (SF1614) or (SF0728).
- S-adenosyl-L-methionine + a sulfurated + dethiobiotin + 2 a reduced [2Fe-2S] ferredoxin + H+ -> an unsulfurated + 4,5-secobiotin + 5'-deoxyadenosine + L-methionine + 2 an oxidized [2Fe-2S] ferredoxin in the cytosol. biotin synthetase, encoded by SF0724.
- S-adenosyl-L-methionine + 4,5-secobiotin -> biotin + 5'-deoxyadenosine + L-methionine + H+ in the cytosol. biotin synthetase, encoded by SF0724.

Genes: SF0724, SF1614, SF0728